Pathway: Biosynthesis of secondary metabolites - Shewanella zhangzhouensis (part 3 of 3)
KEGG pathway szh01110
Organism: Shewanella zhangzhouensis (Prokaryotes > Bacteria > other Gammaproteobacteria > Shewanella)
Genes are placed on KEGG's reference pathway by orthology. The organism may not use every step.

Further reactions
  1,2-Diacyl-sn-glycerol <=> Phosphatidate. ATP + 1,2-Diacyl-sn-glycerol <=> ADP + Phosphatidate (R02240, EC 2.7.1.107). Catalysed by diacylglycerol kinase (ATP): K0H63_11210.
  Phosphatidylcholine <=> (9Z,12Z,15Z)-Octadecatrienoic acid. Phosphatidylcholine + H2O <=> 1-Acyl-sn-glycero-3-phosphocholine + (9Z,12Z,15Z)-Octadecatrienoic acid (R07859, EC 3.1.1.4). Catalysed by phospholipase A1/A2: K0H63_15910.
  Phosphatidylcholine <=> (9Z,12Z,15Z)-Octadecatrienoic acid. Phosphatidylcholine + H2O <=> 2-Acyl-sn-glycero-3-phosphocholine + (9Z,12Z,15Z)-Octadecatrienoic acid (R07860, EC 3.1.1.32). Catalysed by phospholipase A1/A2: K0H63_15910.
  ADP <=> ATP. ATP + NDP <=> ADP + Nucleoside triphosphate (R00331, EC 2.7.4.6). Catalysed by nucleoside-diphosphate kinase: ndk (K0H63_07050).
  L-Glutamate 5-semialdehyde <=> L-Glutamyl 5-phosphate. L-Glutamate 5-semialdehyde + Orthophosphate + NADP+ <=> L-Glutamyl 5-phosphate + NADPH + H+ (R03313, EC 1.2.1.41). Catalysed by glutamate-5-semialdehyde dehydrogenase: K0H63_13960.
  N-Acetyl-L-glutamate 5-semialdehyde <=> N-Acetyl-L-glutamate 5-phosphate. N-Acetyl-L-glutamate 5-semialdehyde + Orthophosphate + NADP+ <=> N-Acetyl-L-glutamate 5-phosphate + NADPH + H+ (R03443, EC 1.2.1.38). Catalysed by N-acetyl-gamma-glutamyl-phosphate reductase: argC (K0H63_01355).
  L-Ornithine <=> Putrescine. L-Ornithine <=> Putrescine + CO2 (R00670, EC 4.1.1.17). Catalysed by ornithine decarboxylase: K0H63_02195, speF (K0H63_18250).
  S-Adenosylmethioninamine + Putrescine <=> Spermidine. S-Adenosylmethioninamine + Putrescine <=> 5'-Methylthioadenosine + Spermidine (R01920, EC 2.5.1.16). Catalysed by spermidine synthase: speE (K0H63_11050), K0H63_14810.
  sn-Glycerol 3-phosphate <=> Glycerone phosphate. sn-Glycerol 3-phosphate + NAD+ <=> Glycerone phosphate + NADH + H+ (R00842, EC 1.1.1.94). Catalysed by glycerol-3-phosphate dehydrogenase (NAD(P)+): gpsA (K0H63_00275).
  sn-Glycerol 3-phosphate <=> Glycerone phosphate. sn-Glycerol 3-phosphate + NADP+ <=> Glycerone phosphate + NADPH + H+ (R00844, EC 1.1.1.94). Catalysed by glycerol-3-phosphate dehydrogenase (NAD(P)+): gpsA.
  sn-Glycerol 3-phosphate <=> Glycerone phosphate. sn-Glycerol 3-phosphate + FAD <=> Glycerone phosphate + FADH2 (R00848, EC 1.1.5.3). Catalysed by glycerol-3-phosphate dehydrogenase: K0H63_03530.
  sn-Glycerol 3-phosphate <=> 1-Acyl-sn-glycerol 3-phosphate. sn-Glycerol 3-phosphate + Acyl-CoA <=> 1-Acyl-sn-glycerol 3-phosphate + CoA (R00851, EC 2.3.1.15). Catalysed by glycerol-3-phosphate O-acyltransferase: plsB (K0H63_19005).
  sn-Glycerol 3-phosphate <=> 1-Acyl-sn-glycerol 3-phosphate. Acyl phosphate + sn-Glycerol 3-phosphate <=> 1-Acyl-sn-glycerol 3-phosphate + Orthophosphate (R12241, EC 2.3.1.275). Catalysed by acyl phosphate:glycerol-3-phosphate acyltransferase: plsY (K0H63_04540).
  D-Ribulose 5-phosphate <=> D-Xylulose 5-phosphate (R01529, EC 5.1.3.1). Catalysed by ribulose-phosphate 3-epimerase: rpe (K0H63_18405).
  2-Polyprenyl-6-methoxyphenol <=> 2-Polyprenyl-6-methoxy-1,4-benzoquinone. 2-Polyprenyl-6-methoxyphenol + Oxygen <=> 2-Polyprenyl-6-methoxy-1,4-benzoquinone + H2O (R08773, EC 1.14.13.-). Catalysed by 2-octaprenyl-6-methoxyphenol hydroxylase: ubiH.
  2-Polyprenyl-6-methoxy-1,4-benzoquinone <=> 2-Polyprenyl-3-methyl-6-methoxy-1,4-benzoquinone. 2-Polyprenyl-6-methoxy-1,4-benzoquinone + S-Adenosyl-L-methionine <=> 2-Polyprenyl-3-methyl-6-methoxy-1,4-benzoquinone + S-Adenosyl-L-homocysteine (R08774). Catalysed by demethylmenaquinone methyltransferase / 2-methoxy-6-polyprenyl-1,4-benzoquinol methylase: ubiE.
  2-Polyprenyl-3-methyl-6-methoxy-1,4-benzoquinone <=> 2-Polyprenyl-3-methyl-5-hydroxy-6-methoxy-1,4-benzoquinone. 2-Polyprenyl-3-methyl-6-methoxy-1,4-benzoquinone + Reduced acceptor + Oxygen <=> 2-Polyprenyl-3-methyl-5-hydroxy-6-methoxy-1,4-benzoquinone + Acceptor + H2O (R08775, EC 1.14.13.-). Catalysed by 3-demethoxyubiquinol 3-hydroxylase: K0H63_14280.
  D-Fructose 1,6-bisphosphate <=> Glycerone phosphate + D-Glyceraldehyde 3-phosphate (R01068, EC 4.1.2.13). Catalysed by fructose-bisphosphate aldolase, class II: fba (K0H63_15225).
  D-Glyceraldehyde 3-phosphate <=> Glycerone phosphate (R01015, EC 5.3.1.1). Catalysed by triosephosphate isomerase (TIM): tpiA (K0H63_05200).
  D-Glyceraldehyde 3-phosphate <=> 3-Phospho-D-glyceroyl phosphate. D-Glyceraldehyde 3-phosphate + Orthophosphate + NAD+ <=> 3-Phospho-D-glyceroyl phosphate + NADH + H+ (R01061, EC 1.2.1.12). Catalysed by glyceraldehyde 3-phosphate dehydrogenase (phosphorylating): K0H63_10090, gap (K0H63_10100).
  D-Glyceraldehyde 3-phosphate + D-Fructose 6-phosphate <=> D-Erythrose 4-phosphate + D-Xylulose 5-phosphate. D-Fructose 6-phosphate + D-Glyceraldehyde 3-phosphate <=> D-Erythrose 4-phosphate + D-Xylulose 5-phosphate (R01067, EC 2.2.1.1). Catalysed by transketolase: tkt (K0H63_15240).
  D-Glyceraldehyde 3-phosphate + Sedoheptulose 7-phosphate <=> D-Xylulose 5-phosphate + D-Ribose 5-phosphate. Sedoheptulose 7-phosphate + D-Glyceraldehyde 3-phosphate <=> D-Ribose 5-phosphate + D-Xylulose 5-phosphate (R01641, EC 2.2.1.1). Catalysed by transketolase: tkt.
  D-Ribose 5-phosphate <=> 5-Phospho-alpha-D-ribose 1-diphosphate. ATP + D-Ribose 5-phosphate <=> AMP + 5-Phospho-alpha-D-ribose 1-diphosphate (R01049, EC 2.7.6.1). Catalysed by ribose-phosphate pyrophosphokinase: K0H63_14235.
  D-Ribose 5-phosphate <=> D-Ribulose 5-phosphate (R01056, EC 5.3.1.6). Catalysed by ribose 5-phosphate isomerase A: rpiA (K0H63_15125).
  D-Glyceraldehyde 3-phosphate + Sedoheptulose 7-phosphate <=> D-Erythrose 4-phosphate + D-Fructose 6-phosphate. Sedoheptulose 7-phosphate + D-Glyceraldehyde 3-phosphate <=> D-Erythrose 4-phosphate + D-Fructose 6-phosphate (R08575, EC 2.2.1.2). Catalysed by transaldolase: tal (K0H63_04965).
  D-Fructose 6-phosphate <=> D-Fructose 1,6-bisphosphate. D-Fructose 1,6-bisphosphate + H2O <=> D-Fructose 6-phosphate + Orthophosphate (R00762, EC 3.1.3.11). Catalysed by fructose-1,6-bisphosphatase I: K0H63_03380.
  2-Oxoadipate <=> Glutaryl-CoA. 2-Oxoadipate + CoA + NAD+ <=> Glutaryl-CoA + CO2 + NADH + H+ (R01933, EC 1.2.1.-). Catalysed by dihydrolipoyl dehydrogenase: lpdA; 2-oxoglutarate dehydrogenase E2 component (dihydrolipoamide succinyltransferase): odhB.
  Glutaryl-CoA <=> Crotonoyl-CoA. Glutaryl-CoA + Electron-transferring flavoprotein <=> Crotonoyl-CoA + Reduced electron-transferring flavoprotein + CO2 (R02488, EC 1.3.8.6). Catalysed by glutaryl-CoA dehydrogenase: K0H63_15420.
  Indole <=> L-Tryptophan. L-Serine + Indole <=> L-Tryptophan + H2O (R00674, EC 4.2.1.20). Catalysed by tryptophan synthase alpha chain: trpA; tryptophan synthase beta chain: trpB.
  S-Adenosyl-L-methionine <=> S-Adenosylmethioninamine. S-Adenosyl-L-methionine + H+ <=> S-Adenosylmethioninamine + CO2 (R00178, EC 4.1.1.50). Catalysed by S-adenosylmethionine decarboxylase: K0H63_11040.
  L-Arginine <=> Agmatine. L-Arginine <=> Agmatine + CO2 (R00566, EC 4.1.1.19). Catalysed by arginine decarboxylase: speA (K0H63_11045).
  Agmatine <=> N-Carbamoylputrescine. Agmatine + H2O <=> N-Carbamoylputrescine + Ammonia (R01416, EC 3.5.3.12). Catalysed by agmatine deiminase: aguA (K0H63_13990).
  Prephenate <=> 3-(4-Hydroxyphenyl)pyruvate. Prephenate + NAD+ <=> 3-(4-Hydroxyphenyl)pyruvate + CO2 + NADH + H+ (R01728, EC 1.3.1.12). Catalysed by chorismate mutase / prephenate dehydrogenase: tyrA.
  Isocitrate <=> 2-Oxoglutarate. Isocitrate + NAD+ <=> 2-Oxoglutarate + CO2 + NADH + H+ (R00709, EC 1.1.1.41). Catalysed by isocitrate dehydrogenase (NAD+): K0H63_13495.
  Isocitrate <=> Oxalosuccinate. Isocitrate + NADP+ <=> Oxalosuccinate + NADPH + H+ (R01899, EC 1.1.1.42). Catalysed by isocitrate dehydrogenase: K0H63_11525.
  Oxalosuccinate <=> 2-Oxoglutarate. Oxalosuccinate <=> 2-Oxoglutarate + CO2 (R00268, EC 1.1.1.42). Catalysed by isocitrate dehydrogenase: K0H63_11525.
  (S)-Malate <=> Fumarate. (S)-Malate <=> Fumarate + H2O (R01082, EC 4.2.1.2). Catalysed by fumarate hydratase, class I: K0H63_09095; fumarate hydratase, class II: K0H63_04505.
  D-Glucose 1-phosphate <=> alpha-D-Glucose 6-phosphate (R00959, EC 5.4.2.2). Catalysed by phosphoglucomutase: pgm (K0H63_09185).
  alpha-D-Glucose 6-phosphate <=> beta-D-Glucose 6-phosphate (R02739, EC 5.1.3.15, 5.3.1.9). Catalysed by glucose-6-phosphate 1-epimerase: K0H63_11845; glucose-6-phosphate isomerase: pgi (K0H63_04960).
  beta-D-Glucose 6-phosphate <=> D-Glucono-1,5-lactone 6-phosphate. beta-D-Glucose 6-phosphate + NADP+ <=> D-Glucono-1,5-lactone 6-phosphate + NADPH + H+ (R02736, EC 1.1.1.363, 1.1.1.49). Catalysed by glucose-6-phosphate 1-dehydrogenase: zwf (K0H63_10120).
  D-Glucono-1,5-lactone 6-phosphate <=> 6-Phospho-D-gluconate. D-Glucono-1,5-lactone 6-phosphate + H2O <=> 6-Phospho-D-gluconate (R02035, EC 3.1.1.31). Catalysed by 6-phosphogluconolactonase: pgl (K0H63_10115).
  6-Phospho-D-gluconate <=> D-Ribulose 5-phosphate. 6-Phospho-D-gluconate + NADP+ <=> D-Ribulose 5-phosphate + CO2 + NADPH + H+ (R01528, EC 1.1.1.44). Catalysed by 6-phosphogluconate dehydrogenase: gndA (K0H63_07325).
  6-Phospho-D-gluconate <=> D-Ribulose 5-phosphate. 6-Phospho-D-gluconate + NAD+ <=> D-Ribulose 5-phosphate + CO2 + NADH + H+ (R10221, EC 1.1.1.343). Catalysed by 6-phosphogluconate dehydrogenase: gndA.
  beta-D-Glucose 6-phosphate <=> D-Glucono-1,5-lactone 6-phosphate. beta-D-Glucose 6-phosphate + NAD+ <=> D-Glucono-1,5-lactone 6-phosphate + NADH + H+ (R10907, EC 1.1.1.363). Catalysed by glucose-6-phosphate 1-dehydrogenase: zwf.
  alpha-D-Glucose 6-phosphate <=> beta-D-Fructose 6-phosphate (R02740, EC 5.3.1.9). Catalysed by glucose-6-phosphate isomerase: pgi.
  alpha-D-Glucose 6-phosphate <=> D-Fructose 6-phosphate (R13199, EC 5.3.1.9). Catalysed by glucose-6-phosphate isomerase: pgi.
  D-Glucose 1-phosphate <=> D-Glucose 6-phosphate (R08639, EC 5.4.2.2). Catalysed by phosphoglucomutase: pgm.
  D-Glucose 6-phosphate <=> D-Fructose 6-phosphate (R00771, EC 5.3.1.9). Catalysed by glucose-6-phosphate isomerase: pgi.
  1D-myo-Inositol 3-phosphate <=> myo-Inositol. 1D-myo-Inositol 3-phosphate + H2O <=> myo-Inositol + Orthophosphate (R01187, EC 3.1.3.25). Catalysed by myo-inositol-1(or 4)-monophosphatase: suhB (K0H63_06990).
  Starch <=> D-Glucose 1-phosphate. Starch + Orthophosphate <=> Amylose + D-Glucose 1-phosphate (R02111, EC 2.4.1.1). Catalysed by glycogen phosphorylase: K0H63_13640; 4-alpha-glucanotransferase: malQ (K0H63_13655); pullulanase: K0H63_01515.
  L-Homoserine <=> O-Succinyl-L-homoserine. Succinyl-CoA + L-Homoserine <=> CoA + O-Succinyl-L-homoserine (R01777, EC 2.3.1.46). Catalysed by homoserine O-acetyltransferase/O-succinyltransferase: K0H63_09550; homoserine O-succinyltransferase/O-acetyltransferase: metA (K0H63_07370).
  O-Succinyl-L-homoserine <=> Succinate + L-Cystathionine. O-Succinyl-L-homoserine + L-Cysteine <=> L-Cystathionine + Succinate (R03260, EC 2.5.1.48). Catalysed by cystathionine gamma-synthase: metB (K0H63_17340).
  Succinate <=> Succinyl-CoA. ATP + Succinate + CoA <=> ADP + Orthophosphate + Succinyl-CoA (R00405, EC 6.2.1.5). Catalysed by succinyl-CoA synthetase alpha subunit: sucD (K0H63_07665); succinyl-CoA synthetase beta subunit: sucC (K0H63_07660).
  Succinate <=> Fumarate. Quinone + Succinate <=> Hydroquinone + Fumarate (R02164, EC 1.3.5.1). Catalysed by succinate dehydrogenase flavoprotein subunit: K0H63_17600; succinate dehydrogenase flavoprotein subunit: sdhA (K0H63_07640); succinate dehydrogenase iron-sulfur subunit: K0H63_07645; succinate dehydrogenase cytochrome b subunit: sdhC (K0H63_07630); succinate dehydrogenase membrane anchor subunit: sdhD (K0H63_07635); succinate dehydrogenase iron-sulfur subunit: K0H63_17595; succinate dehydrogenase subunit C: K0H63_17605, K0H63_17610.
  Succinate <=> Fumarate. Succinate + 2 Ferricytochrome c <=> Fumarate + 2 Ferrocytochrome c (R13137, EC 1.3.2.4). Catalysed by fumarate reductase (cytochrome): fccA (K0H63_03445).
  L-Threonine <=> Glycine. L-Threonine <=> Glycine + Acetaldehyde (R00751, EC 4.1.2.48). Catalysed by threonine aldolase: ltaE (K0H63_13695).
  L-Threonine <=> 2-Oxobutanoate. L-Threonine <=> 2-Oxobutanoate + Ammonia (R00996, EC 4.3.1.19). Catalysed by threonine dehydratase: ilvA.
  Penicillin <=> 6-Aminopenicillanate. Penicillin + H2O <=> Carboxylate + 6-Aminopenicillanate (R02170, EC 3.5.1.11). Catalysed by penicillin G amidase: K0H63_19310.
  Fe-coproporphyrin III <=> Coproporphyrin III. Fe-coproporphyrin III + 2 H+ <=> Coproporphyrin III + Fe2+ (R11329, EC 4.99.1.9). Catalysed by protoporphyrin/coproporphyrin ferrochelatase: hemH.
  Aminofructose 6-phosphate <=> Iminoerythrose 4-phosphate. Aminofructose 6-phosphate + D-Ribose 5-phosphate <=> Iminoerythrose 4-phosphate + Sedoheptulose 7-phosphate (R06590, EC 2.2.1.1). Catalysed by transketolase: tkt.
  AMP <=> ADP. ATP + AMP <=> 2 ADP (R00127, EC 2.7.4.3). Catalysed by adenylate kinase: adk (K0H63_07115).
  IMP <=> 1-(5'-Phosphoribosyl)-5-formamido-4-imidazolecarboxamide. IMP + H2O <=> 1-(5'-Phosphoribosyl)-5-formamido-4-imidazolecarboxamide (R01127, EC 3.5.4.10). Catalysed by phosphoribosylaminoimidazolecarboxamide formyltransferase / IMP cyclohydrolase: purH (K0H63_02120).
  IMP <=> Xanthosine 5'-phosphate. IMP + NAD+ + H2O <=> Xanthosine 5'-phosphate + NADH + H+ (R01130, EC 1.1.1.205). Catalysed by IMP dehydrogenase: guaB (K0H63_13095).
  Xanthosine 5'-phosphate <=> Xanthine. Xanthosine 5'-phosphate + Diphosphate <=> Xanthine + 5-Phospho-alpha-D-ribose 1-diphosphate (R02142, EC 2.4.2.8). Catalysed by hypoxanthine phosphoribosyltransferase: hpt (K0H63_04245).
  Xanthosine 5'-phosphate <=> Xanthosine. Xanthosine 5'-phosphate + H2O <=> Xanthosine + Orthophosphate (R02719, EC 3.1.3.5). Catalysed by 5'-nucleotidase: K0H63_13150; 5'-nucleotidase: K0H63_11765; 5'/3'-nucleotidase: surE (K0H63_05625); 5'-nucleotidase / UDP-sugar diphosphatase: ushA (K0H63_11335).
  Xanthosine <=> Xanthine. Xanthosine + Orthophosphate <=> Xanthine + alpha-D-Ribose 1-phosphate (R02297, EC 2.4.2.1). Catalysed by purine-nucleoside phosphorylase: deoD (K0H63_05300); purine/pyrimidine-nucleoside phosphorylase: K0H63_18720.
  L-Asparagine <=> L-Aspartate. L-Asparagine + H2O <=> L-Aspartate + Ammonia (R00485, EC 3.5.1.1). Catalysed by L-asparaginase: ansA (K0H63_09255); L-asparaginase / beta-aspartyl-peptidase: K0H63_08685.
  Sulfate <=> Adenylyl sulfate. ATP + Sulfate <=> Diphosphate + Adenylyl sulfate (R00529, EC 2.7.7.4). Catalysed by sulfate adenylyltransferase subunit 1: cysN (K0H63_15895); sulfate adenylyltransferase subunit 2: cysD (K0H63_15900).
  L-Asparagine <=> L-Aspartate. ATP + L-Aspartate + L-Glutamine + H2O <=> AMP + Diphosphate + L-Asparagine + L-Glutamate (R00578, EC 6.3.5.4). Catalysed by asparagine synthase (glutamine-hydrolysing): asnB (K0H63_11775).
  N-Acetylornithine <=> L-Ornithine. N-Acetylornithine + H2O <=> Acetate + L-Ornithine (R00669, EC 3.5.1.16). Catalysed by acetylornithine deacetylase: argE (K0H63_01350).
  Ethanol <=> Acetaldehyde. Ethanol + NADP+ <=> Acetaldehyde + NADPH + H+ (R00746, EC 1.1.1.2). Catalysed by alcohol dehydrogenase (NADP+): K0H63_14995.
  Ethanol <=> Acetaldehyde. Ethanol + NAD+ <=> Acetaldehyde + NADH + H+ (R00754, EC 1.1.1.1). Catalysed by S-(hydroxymethyl)glutathione dehydrogenase / alcohol dehydrogenase: K0H63_19960; acetaldehyde dehydrogenase / alcohol dehydrogenase: adhE (K0H63_09120); alcohol dehydrogenase: yiaY (K0H63_13660).
  5-Phosphoribosylamine <=> 5-Phospho-alpha-D-ribose 1-diphosphate. 5-Phosphoribosylamine + Diphosphate + L-Glutamate <=> L-Glutamine + 5-Phospho-alpha-D-ribose 1-diphosphate + H2O (R01072, EC 2.4.2.14). Catalysed by amidophosphoribosyltransferase: purF (K0H63_12000).
  L-Leucine <=> 4-Methyl-2-oxopentanoate. L-Leucine + H2O + NAD+ <=> 4-Methyl-2-oxopentanoate + Ammonia + NADH + H+ (R01088, EC 1.4.1.9). Catalysed by leucine dehydrogenase: K0H63_11565.
  L-Leucine <=> 4-Methyl-2-oxopentanoate. L-Leucine + 2-Oxoglutarate <=> 4-Methyl-2-oxopentanoate + L-Glutamate (R01090, EC 2.6.1.42). Catalysed by branched-chain amino acid aminotransferase: K0H63_18095.
  Butanoyl-CoA <=> Crotonoyl-CoA. Butanoyl-CoA + NAD+ <=> Crotonoyl-CoA + NADH + H+ (R01171, EC 1.3.1.44). Catalysed by enoyl-[acyl-carrier protein] reductase / trans-2-enoyl-CoA reductase (NAD+): K0H63_06680.
  alpha-D-Glucose <=> beta-D-Glucose (R01602, EC 5.1.3.3). Catalysed by aldose 1-epimerase: K0H63_02845.
  Apo-[acyl-carrier protein] <=> Acyl-carrier protein. CoA + Apo-[acyl-carrier protein] <=> Adenosine 3',5'-bisphosphate + Acyl-carrier protein (R01625, EC 2.7.8.7). Catalysed by holo-[acyl-carrier protein] synthase: acpS (K0H63_04820).
  (S)-3-Hydroxybutanoyl-CoA <=> Acetoacetyl-CoA. (S)-3-Hydroxybutanoyl-CoA + NAD+ <=> Acetoacetyl-CoA + NADH + H+ (R01975, EC 1.1.1.35). Catalysed by 3-hydroxyacyl-CoA dehydrogenase / enoyl-CoA hydratase / 3-hydroxybutyryl-CoA epimerase: fadJ (K0H63_12100); 3-hydroxyacyl-CoA dehydrogenase / enoyl-CoA hydratase / 3-hydroxybutyryl-CoA epimerase / enoyl-CoA isomerase: fadB (K0H63_00105).
  N-Acetylornithine <=> N-Acetyl-L-glutamate 5-semialdehyde. N-Acetylornithine + 2-Oxoglutarate <=> N-Acetyl-L-glutamate 5-semialdehyde + L-Glutamate (R02283, EC 2.6.1.11). Catalysed by acetylornithine/N-succinyldiaminopimelate aminotransferase: K0H63_08740, K0H63_16505.
  Prunasin <=> Mandelonitrile. Prunasin + H2O <=> Mandelonitrile + D-Glucose (R02558, EC 3.2.1.21). Catalysed by beta-glucosidase: K0H63_07530; beta-glucosidase: K0H63_07520.
  Prunasin <=> Amygdalin. Prunasin + D-Glucose <=> Amygdalin + H2O (R02985, EC 3.2.1.21). Catalysed by beta-glucosidase: K0H63_07530; beta-glucosidase: K0H63_07520.
  (S)-3-Hydroxybutanoyl-CoA <=> Crotonoyl-CoA. (S)-3-Hydroxybutanoyl-CoA <=> Crotonoyl-CoA + H2O (R03026, EC 4.2.1.17). Catalysed by 3-hydroxyacyl-CoA dehydrogenase / enoyl-CoA hydratase / 3-hydroxybutyryl-CoA epimerase: fadJ; 3-hydroxyacyl-CoA dehydrogenase / enoyl-CoA hydratase / 3-hydroxybutyryl-CoA epimerase / enoyl-CoA isomerase: fadB.
  Links (S)-2-Methylbutanoyl-CoA and CoA. (S)-2-Methylbutanoyl-CoA + Enzyme N6-(dihydrolipoyl)lysine <=> CoA + [Dihydrolipoyllysine-residue (2-methylpropanoyl)transferase] S-(2-methylbutanoyl)dihydrolipoyllysine (R03174, EC 2.3.1.168). Catalysed by 2-oxoisovalerate dehydrogenase E2 component (dihydrolipoyl transacylase): K0H63_09210.
  5-Phosphoribosylamine <=> 5'-Phosphoribosylglycinamide. ATP + 5-Phosphoribosylamine + Glycine <=> ADP + Orthophosphate + 5'-Phosphoribosylglycinamide (R04144, EC 6.3.4.13). Catalysed by phosphoribosylamine---glycine ligase: purD (K0H63_02115).
  5'-Phosphoribosylglycinamide <=> 5'-Phosphoribosyl-N-formylglycinamide. 10-Formyltetrahydrofolate + 5'-Phosphoribosylglycinamide <=> Tetrahydrofolate + 5'-Phosphoribosyl-N-formylglycinamide (R04325, EC 2.1.2.2). Catalysed by phosphoribosylglycinamide formyltransferase 1: purN (K0H63_11760).
  5'-Phosphoribosyl-N-formylglycinamide <=> 2-(Formamido)-N1-(5'-phosphoribosyl)acetamidine. ATP + 5'-Phosphoribosyl-N-formylglycinamide + L-Glutamine + H2O <=> ADP + Orthophosphate + 2-(Formamido)-N1-(5'-phosphoribosyl)acetamidine + L-Glutamate (R04463, EC 6.3.5.3). Catalysed by phosphoribosylformylglycinamidine synthase: purL (K0H63_13060).
  2-(Formamido)-N1-(5'-phosphoribosyl)acetamidine <=> Aminoimidazole ribotide. ATP + 2-(Formamido)-N1-(5'-phosphoribosyl)acetamidine <=> ADP + Orthophosphate + Aminoimidazole ribotide (R04208, EC 6.3.3.1). Catalysed by phosphoribosylformylglycinamidine cyclo-ligase: purM (K0H63_11755).
  Aminoimidazole ribotide <=> 5-Carboxyamino-1-(5-phospho-D-ribosyl)imidazole. ATP + Aminoimidazole ribotide + HCO3- <=> ADP + Orthophosphate + 5-Carboxyamino-1-(5-phospho-D-ribosyl)imidazole (R07404, EC 6.3.4.18). Catalysed by 5-(carboxyamino)imidazole ribonucleotide synthase: purK (K0H63_05775).
  5-Carboxyamino-1-(5-phospho-D-ribosyl)imidazole <=> 1-(5-Phospho-D-ribosyl)-5-amino-4-imidazolecarboxylate (R07405, EC 5.4.99.18). Catalysed by 5-(carboxyamino)imidazole ribonucleotide mutase: purE (K0H63_05780).
  1-(5-Phospho-D-ribosyl)-5-amino-4-imidazolecarboxylate <=> 1-(5'-Phosphoribosyl)-5-amino-4-(N-succinocarboxamide)-imidazole. ATP + 1-(5-Phospho-D-ribosyl)-5-amino-4-imidazolecarboxylate + L-Aspartate <=> ADP + Orthophosphate + 1-(5'-Phosphoribosyl)-5-amino-4-(N-succinocarboxamide)-imidazole (R04591, EC 6.3.2.6). Catalysed by phosphoribosylaminoimidazole-succinocarboxamide synthase: K0H63_02625.
  1-(5'-Phosphoribosyl)-5-amino-4-(N-succinocarboxamide)-imidazole <=> 1-(5'-Phosphoribosyl)-5-amino-4-imidazolecarboxamide. 1-(5'-Phosphoribosyl)-5-amino-4-(N-succinocarboxamide)-imidazole <=> Fumarate + 1-(5'-Phosphoribosyl)-5-amino-4-imidazolecarboxamide (R04559, EC 4.3.2.2). Catalysed by adenylosuccinate lyase: purB (K0H63_11550).
  1-(5'-Phosphoribosyl)-5-amino-4-imidazolecarboxamide <=> 1-(5'-Phosphoribosyl)-5-formamido-4-imidazolecarboxamide. 10-Formyltetrahydrofolate + 1-(5'-Phosphoribosyl)-5-amino-4-imidazolecarboxamide <=> Tetrahydrofolate + 1-(5'-Phosphoribosyl)-5-formamido-4-imidazolecarboxamide (R04560, EC 2.1.2.3). Catalysed by phosphoribosylaminoimidazolecarboxamide formyltransferase / IMP cyclohydrolase: purH.
  5'-Phosphoribosylglycinamide <=> 5'-Phosphoribosyl-N-formylglycinamide. Formate + ATP + 5'-Phosphoribosylglycinamide <=> ADP + Orthophosphate + 5'-Phosphoribosyl-N-formylglycinamide (R06974, EC 6.3.1.21). Catalysed by phosphoribosylglycinamide formyltransferase 2: purT (K0H63_15475).
  (2S,3S)-3-Hydroxy-2-methylbutanoyl-CoA <=> 2-Methylacetoacetyl-CoA. (2S,3S)-3-Hydroxy-2-methylbutanoyl-CoA + NAD+ <=> 2-Methylacetoacetyl-CoA + NADH + H+ (R04203, EC 1.1.1.35). Catalysed by 3-hydroxyacyl-CoA dehydrogenase / enoyl-CoA hydratase / 3-hydroxybutyryl-CoA epimerase: fadJ; 3-hydroxyacyl-CoA dehydrogenase / enoyl-CoA hydratase / 3-hydroxybutyryl-CoA epimerase / enoyl-CoA isomerase: fadB.
  (2S,3S)-3-Hydroxy-2-methylbutanoyl-CoA <=> 2-Methylbut-2-enoyl-CoA. (2S,3S)-3-Hydroxy-2-methylbutanoyl-CoA <=> 2-Methylbut-2-enoyl-CoA + H2O (R04204, EC 4.2.1.17). Catalysed by 3-hydroxyacyl-CoA dehydrogenase / enoyl-CoA hydratase / 3-hydroxybutyryl-CoA epimerase: fadJ; 3-hydroxyacyl-CoA dehydrogenase / enoyl-CoA hydratase / 3-hydroxybutyryl-CoA epimerase / enoyl-CoA isomerase: fadB.
  2-Octaprenyl-6-methoxy-1,4-benzoquinone <=> 2-Octaprenyl-3-methyl-6-methoxy-1,4-benzoquinone. 2-Octaprenyl-6-methoxy-1,4-benzoquinone + S-Adenosyl-L-methionine <=> 2-Octaprenyl-3-methyl-6-methoxy-1,4-benzoquinone + S-Adenosyl-L-homocysteine (R04990). Catalysed by demethylmenaquinone methyltransferase / 2-methoxy-6-polyprenyl-1,4-benzoquinol methylase: ubiE.
  2-Octaprenyl-3-methyl-5-hydroxy-6-methoxy-1,4-benzoquinone <=> Ubiquinone-8. 2-Octaprenyl-3-methyl-5-hydroxy-6-methoxy-1,4-benzoquinone + S-Adenosyl-L-methionine <=> Ubiquinone-8 + S-Adenosyl-L-homocysteine (R05614, EC 2.1.1.64). Catalysed by 2-polyprenyl-6-hydroxyphenyl methylase / 3-demethylubiquinone-9 3-methyltransferase: ubiG.
  UDP-glucose <=> D-Glucose 1-phosphate. UTP + D-Glucose 1-phosphate <=> Diphosphate + UDP-glucose (R00289, EC 2.7.7.9). Catalysed by UTP--glucose-1-phosphate uridylyltransferase: galU (K0H63_12440), galU (K0H63_12540).
  D-Fructose <=> D-Fructose 6-phosphate. ATP + D-Fructose <=> ADP + D-Fructose 6-phosphate (R00760, EC 2.7.1.4). Catalysed by fructokinase: K0H63_01535, K0H63_03195, mak (K0H63_07535), mak (K0H63_12480).
  Sucrose <=> D-Fructose. Sucrose + H2O <=> D-Fructose + D-Glucose (R00801, EC 3.2.1.20). Catalysed by alpha-glucosidase: K0H63_06030, K0H63_08960.
  (S)-3-Methyl-2-oxopentanoic acid + Enzyme N6-(lipoyl)lysine <=> [Dihydrolipoyllysine-residue (2-methylpropanoyl)transferase] S-(2-methylbutanoyl)dihydrolipoyllysine + CO2 (R04225, EC 1.2.4.4). Catalysed by 2-oxoisovalerate dehydrogenase E1 component subunit alpha: K0H63_09200; 2-oxoisovalerate dehydrogenase E1 component subunit beta: K0H63_09205; 2-oxoisovalerate dehydrogenase E1 component: K0H63_15415.
  Enzyme N6-(dihydrolipoyl)lysine + NAD+ <=> Enzyme N6-(lipoyl)lysine + NADH + H+ (R07618, EC 1.8.1.4). Catalysed by dihydrolipoyl dehydrogenase: lpdA.

Other genes on the map
  glpE (K0H63_00445): thiosulfate sulfurtransferase GlpE [K02439; EC 2.8.1.1]
  plsX (K0H63_11145): phosphate acyltransferase PlsX [K03621; EC 2.3.1.274]
  K0H63_05415: SCP2 sterol-binding domain-containing protein [K24843]

Modules complete in this genome
  Cysteine biosynthesis, serine => cysteine (M00021)
  Shikimate pathway, phosphoenolpyruvate + erythrose-4P => chorismate (M00022)
  Tryptophan biosynthesis, chorismate => tryptophan (M00023)
  Phenylalanine biosynthesis, chorismate => phenylpyruvate => phenylalanine (M00024)
  Riboflavin biosynthesis, plants and bacteria, GTP => riboflavin/FMN/FAD (M00125)
  Histidine biosynthesis, PRPP => histidine (M00026)
  Glyoxylate cycle (M00012)
  Menaquinone biosynthesis, chorismate (+ polyprenyl-PP) => menaquinol (M00116)
  Ubiquinone biosynthesis, prokaryotes, chorismate (+ polyprenyl-PP) => ubiquinol (M00117)
  Threonine biosynthesis, aspartate => homoserine => threonine (M00018)
  Heme biosynthesis, plants and bacteria, glutamate => heme (M00121)
  Leucine biosynthesis, 2-oxoisovalerate => 2-oxoisocaproate (M00432)
  dTDP-L-Rha biosynthesis, Glc-1P => dTDP-L-Rha (M00793)
  Ubiquinone biosynthesis, O2-independent, prokaryotes, chorismate (+ polyprenyl-PP) => ubiquinol (M00989)

Related pathways
  Glycolysis / Gluconeogenesis; Citrate cycle (TCA cycle); Pentose phosphate pathway; Ascorbate and aldarate metabolism; Ubiquinone and other terpenoid-quinone biosynthesis; Arginine biosynthesis; Purine metabolism; Alanine, aspartate and glutamate metabolism; Glycine, serine and threonine metabolism; Monobactam biosynthesis; Cysteine and methionine metabolism; Valine, leucine and isoleucine degradation; Valine, leucine and isoleucine biosynthesis; Lysine biosynthesis; Carbapenem biosynthesis; Histidine metabolism; Tryptophan metabolism; Phenylalanine, tyrosine and tryptophan biosynthesis; Novobiocin biosynthesis; Cyanoamino acid metabolism; Starch and sucrose metabolism; Streptomycin biosynthesis; Polyketide sugar unit biosynthesis; Acarbose and validamycin biosynthesis; Glycerophospholipid metabolism; alpha-Linolenic acid metabolism; Glyoxylate and dicarboxylate metabolism; Butanoate metabolism; Riboflavin metabolism; Pantothenate and CoA biosynthesis; Porphyrin metabolism; Terpenoid backbone biosynthesis; Biosynthesis of various plant secondary metabolites
